Cardiolipin Biosynthesis CL(20:4(5Z,8Z,11Z,14Z)/18:0/20:4(5Z,8Z,11Z,14Z)/22:5(7Z,10Z,13Z,16Z,19Z)) (SMP0029623, PW030500)

Organism: Homo sapiens
Category: Metabolic

Description:
Cardiolipin (CL) is an important component of the inner mitochondrial membrane where it constitutes about 20% of the total lipid composition. It is essential for the optimal function of numerous enzymes that are involved in mitochondrial energy metabolism. (Wikipedia) Cardiolipin biosynthesis occurs mainly in the mitochondria, but there also exists an alternative synthesis route for CDP-diacylglycerol that takes place in the endoplasmic reticulum. This second route may supplement this pathway. All membrane-localized enzymes are coloured dark green in the image. First, dihydroxyacetone phosphate (or glycerone phosphate) from glycolysis is used by the cytosolic enzyme glycerol-3-phosphate dehydrogenase [NAD(+)] to synthesize sn-glycerol 3-phosphate. Second, the mitochondrial outer membrane enzyme glycerol-3-phosphate acyltransferase esterifies an acyl-group to the sn-1 position of sn-glycerol 3-phosphate to form 1-acyl-sn-glycerol 3-phosphate (lysophosphatidic acid or LPA). Third, the enzyme 1-acyl-sn-glycerol-3-phosphate acyltransferase converts LPA into phosphatidic acid (PA or 1,2-diacyl-sn-glycerol 3-phosphate) by esterifying an acyl-group to the sn-2 position of the glycerol backbone. PA is then transferred to the inner mitochondrial membrane to continue cardiolipin synthesis. Fourth, magnesium-dependent phosphatidate cytidylyltransferase catalyzes the conversion of PA into CDP-diacylglycerol. Fifth, CDP-diacylglycerol--glycerol-3-phosphate 3-phosphatidyltransferase synthesizes phosphatidylglycerophosphate (PGP). Sixth, phosphatidylglycerophosphatase and protein-tyrosine phosphatase dephosphorylates PGP to form phosphatidylglycerol (PG). Last, cardiolipin synthase catalyzes the synthesis of cardiolipin by transferring a phosphatidyl group from a second CDP-diacylglycerol to PG. It requires a divalent metal cation cofactor.

Reactions:
1. NADH + Dihydroxyacetone phosphate + Hydrogen Ion => NAD + Glycerol 3-phosphate; enzyme: Glycerol-3-phosphate dehydrogenase [NAD(+)], cytoplasmic (GPD1)
2. Arachidonyl-CoA + Glycerol 3-phosphate => Coenzyme A + LPA(20:4(5Z,8Z,11Z,14Z)/0:0); enzyme: Glycerol-3-phosphate acyltransferase 1, mitochondrial (GPAM)
3. Stearoyl-CoA + LPA(20:4(5Z,8Z,11Z,14Z)/0:0) => Coenzyme A + PA(20:4(5Z,8Z,11Z,14Z)/18:0); enzyme: 1-acyl-sn-glycerol-3-phosphate acyltransferase epsilon (AGPAT5)
4. Cytidine triphosphate + PA(20:4(5Z,8Z,11Z,14Z)/18:0) => CDP-DG(20:4(5Z,8Z,11Z,14Z)/18:0) + Pyrophosphate; enzyme: Phosphatidate cytidylyltransferase 2 (CDS2); EC 2.7.7.41
5. CDP-DG(20:4(5Z,8Z,11Z,14Z)/18:0) + Glycerol 3-phosphate => Cytidine monophosphate + PGP(20:4(5Z,8Z,11Z,14Z)/18:0); enzyme: CDP-diacylglycerol--glycerol-3-phosphate 3-phosphatidyltransferase, mitochondrial (PGS1); EC 2.7.8.5
6. Water + PGP(20:4(5Z,8Z,11Z,14Z)/18:0) => PG(20:4(5Z,8Z,11Z,14Z)/18:0) + Phosphate; enzyme: Phosphatidylglycerophosphatase and protein-tyrosine phosphatase 1 (PTPMT1)
7. CDP-DG(20:4(5Z,8Z,11Z,14Z)/22:5(7Z,10Z,13Z,16Z,19Z)) + PG(20:4(5Z,8Z,11Z,14Z)/18:0) => Cytidine monophosphate + CL(20:4(5Z,8Z,11Z,14Z)/18:0/20:4(5Z,8Z,11Z,14Z)/22:5(7Z,10Z,13Z,16Z,19Z)); enzyme: Cardiolipin synthase (CRLS1)

Linked pathways:
Glycolysis via Dihydroxyacetone phosphate

Proteins:
Phosphatidate cytidylyltransferase 2 (CDS2, O95674); Cardiolipin synthase (CRLS1, Q9UJA2); CDP-diacylglycerol--glycerol-3-phosphate 3-phosphatidyltransferase, mitochondrial (PGS1, Q32NB8); Glycerol-3-phosphate acyltransferase 1, mitochondrial (GPAM, Q9HCL2); Glycerol-3-phosphate dehydrogenase [NAD(+)], cytoplasmic (GPD1, P21695); Phosphatidylglycerophosphatase and protein-tyrosine phosphatase 1 (PTPMT1, Q8WUK0); 1-acyl-sn-glycerol-3-phosphate acyltransferase epsilon (AGPAT5, Q9NUQ2)

Metabolites:
Arachidonyl-CoA; CDP-DG(20:4(5Z,8Z,11Z,14Z)/18:0); CDP-DG(20:4(5Z,8Z,11Z,14Z)/22:5(7Z,10Z,13Z,16Z,19Z)); CL(20:4(5Z,8Z,11Z,14Z)/18:0/20:4(5Z,8Z,11Z,14Z)/22:5(7Z,10Z,13Z,16Z,19Z)); Coenzyme A; Cytidine monophosphate; Cytidine triphosphate; Dihydroxyacetone phosphate; Glycerol 3-phosphate; Hydrogen Ion; LPA(20:4(5Z,8Z,11Z,14Z)/0:0); NAD; NADH; PA(20:4(5Z,8Z,11Z,14Z)/18:0); PG(20:4(5Z,8Z,11Z,14Z)/18:0); PGP(20:4(5Z,8Z,11Z,14Z)/18:0); Phosphate; Pyrophosphate; Stearoyl-CoA; Water

References:
PMID 16678169, PMID 21173190, PMID 22409430, PMID 18238778, PMID 16460752, PMID 24549054, PMID 7772607, PMID 14702039, PMID 17974005